fluxes_TFA_aerobic (danielpgp1012/Systems-Biology): Pentose Phosphate Pathway
Organism: Escherichia coli str. K-12 substr. MG1655
12 reactions and 15 genes.

- D-Glucose 6-phosphate + Nicotinamide adenine dinucleotide phosphate <=> 6-phospho-D-glucono-1,5-lactone + H+ + Nicotinamide adenine dinucleotide phosphate - reduced in the cytosol. Glucose 6-phosphate dehydrogenase (EC 1.1.1.363, 1.1.1.49), encoded by zwf [b1852].
- 6-phospho-D-glucono-1,5-lactone + H2O => 6-Phospho-D-gluconate + H+ in the cytosol. 6-phosphogluconolactonase (EC 3.1.1.31), encoded by pgl [b0767].
- 6-Phospho-D-gluconate => 2-Dehydro-3-deoxy-D-gluconate 6-phosphate + H2O in the cytosol. 6-phosphogluconate dehydratase (EC 4.2.1.12), encoded by edd [b1851].
- 2-Dehydro-3-deoxy-D-gluconate 6-phosphate => Glyceraldehyde 3-phosphate + Pyruvate in the cytosol. 2-dehydro-3-deoxy-phosphogluconate aldolase (EC 4.1.2.14, 4.1.2.55), encoded by eda [b1850].
- Glyceraldehyde 3-phosphate + Sedoheptulose 7-phosphate <=> D-Erythrose 4-phosphate + D-Fructose 6-phosphate in the cytosol. Transaldolase (EC 2.2.1.2), encoded by talA [b2464] or talB [b0008].
- Sedoheptulose 1,7-bisphosphate <=> Dihydroxyacetone phosphate + D-Erythrose 4-phosphate in the cytosol. Sedoheptulose 1,7-bisphosphate D-glyceraldehyde-3-phosphate-lyase (EC 4.1.2, 4.1.2.13), encoded by fbaA [b2925].
- D-Erythrose 4-phosphate + D-Xylulose 5-phosphate <=> D-Fructose 6-phosphate + Glyceraldehyde 3-phosphate in the cytosol. Transketolase (EC 2.2.1.1), encoded by tktA [b2935] or tktB [b2465].
- alpha-D-Ribose 5-phosphate + D-Xylulose 5-phosphate <=> Glyceraldehyde 3-phosphate + Sedoheptulose 7-phosphate in the cytosol. Transketolase (EC 2.2.1.1), encoded by tktA [b2935] or tktB [b2465].
- ATP + Sedoheptulose 7-phosphate => ADP + Sedoheptulose 1,7-bisphosphate in the cytosol. Phosphofructokinase (s7p) (EC 2.7.1, 2.7.1.11), encoded by pfkA [b3916].
- 6-Phospho-D-gluconate + Nicotinamide adenine dinucleotide phosphate => CO2 + Nicotinamide adenine dinucleotide phosphate - reduced + D-Ribulose 5-phosphate in the cytosol. Phosphogluconate dehydrogenase (EC 1.1.1.351, 1.1.1.44), encoded by gnd [b2029].
- D-Ribulose 5-phosphate <=> D-Xylulose 5-phosphate in the cytosol. Ribulose 5-phosphate 3-epimerase (EC 5.1.3.1), encoded by sgcE [b4301] or rpe [b3386].
- alpha-D-Ribose 5-phosphate <=> D-Ribulose 5-phosphate in the cytosol. Ribose-5-phosphate isomerase (EC 5.3.1.6), encoded by rpiA [b2914] or rpiB [b4090].

Genes: eda, edd, fbaA, zwf, gnd, pfkA, pgl, sgcE, rpe, rpiA, rpiB, talA, talB, tktA, tktB